Pathway: Cyanoamino acid metabolism - Microbulbifer sp. GL-2
KEGG pathway micz00460
Organism: Microbulbifer sp. GL-2 (Prokaryotes > Bacteria > other Gammaproteobacteria > Microbulbifer)
Projected from a reference pathway through KEGG orthologs, so not all of it need apply to this organism.
Class: Metabolism > Metabolism of other amino acids

[Reactions]
L-Asparagine => L-Aspartate. L-Asparagine + H2O <=> L-Aspartate + Ammonia (R00485, EC 3.5.1.1). Catalysed by L-asparaginase: ansA (GL2_00760).
3-Cyano-L-alanine => gamma-Glutamyl-beta-cyanoalanine. 3-Cyano-L-alanine + L-Glutamate <=> gamma-Glutamyl-beta-cyanoalanine + H2O (R03970, EC 2.3.2.2). Catalysed by gamma-glutamyltranspeptidase / glutathione hydrolase: ggt (GL2_14730).
3-Aminopropiononitrile => gamma-Glutamyl-beta-aminopropiononitrile. 3-Aminopropiononitrile + L-Glutamate <=> gamma-Glutamyl-beta-aminopropiononitrile + H2O (R03971, EC 2.3.2.2). Catalysed by gamma-glutamyltranspeptidase / glutathione hydrolase: ggt.
Dhurrin => (S)-4-Hydroxymandelonitrile. Dhurrin + H2O <=> (S)-4-Hydroxymandelonitrile + beta-D-Glucose (R10035, EC 3.2.1.21). Catalysed by beta-glucosidase: celD_1 (GL2_26950), celD_2 (GL2_27020).
Glycine <=> L-Serine. 5,10-Methylenetetrahydrofolate + Glycine + H2O <=> Tetrahydrofolate + L-Serine (R00945, EC 2.1.2.1). Catalysed by glycine hydroxymethyltransferase: glyA (GL2_19390).
Prunasin => Mandelonitrile. Prunasin + H2O <=> Mandelonitrile + D-Glucose (R02558, EC 3.2.1.21). Catalysed by beta-glucosidase: celD_1, celD_2.
Amygdalin => Prunasin. Prunasin + D-Glucose <=> Amygdalin + H2O (R02985, EC 3.2.1.21). Catalysed by beta-glucosidase: celD_1, celD_2.
Lotaustralin => (2R)-2-Hydroxy-2-methylbutanenitrile. Lotaustralin + H2O <=> (2R)-2-Hydroxy-2-methylbutanenitrile + beta-D-Glucose (R10039, EC 3.2.1.21). Catalysed by beta-glucosidase: celD_1, celD_2.
Linamarin => Acetone cyanohydrin. Linamarin + H2O <=> Acetone cyanohydrin + beta-D-Glucose (R10040, EC 3.2.1.21). Catalysed by beta-glucosidase: celD_1, celD_2.
